One subsystem of AGORA2 Escherichia coli KTE221, a genome-scale metabolic model of Escherichia coli KTE221, version 2.01: 6 reactions and 8 genes.

reaction | equation | compartment | EC | gene rule | PMID
UDP-apiose:apigenin 7-O-beta-D-glucoside 2-O-beta-D-apiofuranosyltransferase | Apigenin 7-O-beta-D-glucoside + UDP-apiose ⇌ Apigenin 7-O-[beta-D-apiosyl-(1->2)-beta-D-glucoside] + H+ + UDP | cytosol | - | A17G_RS15330 | -
ATP:L-arabinose 1-phosphotransferase | L-arabinose + ATP ⇌ ADP + beta-L-Arabinose 1-phosphate | cytosol | - | WP_000144072.1 or A17G_RS18725 | -
a-galactosidase (melibiose) | H2O + Melibiose → D-Galactose + D-glucose | cytosol | 3.2.1.22 | A17G_RS17590 | -
a-galactosidase (stachyose) | H2O + Stachyose ⇌ D-Galactose + Raffinose | cytosol | 3.2.1.22 | A17G_RS17590 | -
Raffinose galactohydrolase | H2O + Raffinose → D-Galactose + Sucrose | cytosol | 3.2.1.22 | A17G_RS17590 | -
sucrose hydrolyzing enzyme | H2O + Sucrose → D-Fructose + D-glucose | cytosol | 3.2.1.26 | A17G_RS07310 or WP_000649007.1 or WP_001774521.1 or A17G_RS13605 | -

Subsystem: Plant polysaccharide degradation